Path2Models BMID000000141029: Reactions with no subsystem (part 4 of 8)
Organism: Burkholderia pseudomallei (strain 1710b)
972 reactions and 880 genes.

- H(+) + S-adenosyl-L-homocysteine + ubiquinol-9 <-> S-adenosyl-L-methionine + 3-demethylubiquinol-9 in the intracellular. MNXR35271_i (EC 2.1.1.64), encoded by MetaCyc_GBYB_3003_MONOMER.
- H(+) + ubiquinol-7 + S-adenosyl-L-homocysteine <-> S-adenosyl-L-methionine + 3-demethylubiquinol-7 in the intracellular. MNXR23718_i (EC 2.1.1.64), encoded by MetaCyc_GBYB_3003_MONOMER.
- H(+) + an ubiquinol + S-adenosyl-L-homocysteine <-> S-adenosyl-L-methionine + a demethylated ubiquinol in the intracellular. MNXR21696_i (EC 2.1.1.64), encoded by MetaCyc_GBYB_3003_MONOMER.
- H(+) + S-adenosyl-L-homocysteine + ubiquinol-8 <-> S-adenosyl-L-methionine + 3-demethylubiquinol-8 in the intracellular. MNXR1632_i (EC 2.1.1.64), encoded by MetaCyc_GBYB_4023_MONOMER.
- H(+) + S-adenosyl-L-homocysteine + ubiquinol-6 <-> S-adenosyl-L-methionine + 3-demethylubiquinol-6 in the intracellular. MNXR13760_i (EC 2.1.1.64), encoded by MetaCyc_GBYB_3003_MONOMER.
- H(+) + S-adenosyl-L-homocysteine + ubiquinol-10 <-> S-adenosyl-L-methionine + 3-demethylubiquinol-10 in the intracellular. MNXR23725_i (EC 2.1.1.64), no gene assigned.
- 2 H(+) + S-adenosyl-L-methionine + cobalt-precorrin-7 <-> CO(2) + S-adenosyl-L-homocysteine + cobalt-precorrin-8x in the intracellular. MNXR9219_i (EC 2.1.1.196), encoded by MetaCyc_GBYB_2114_MONOMER.
- cobalt-precorrin-8x <-> cobyrinate in the intracellular. MNXR37818_i, encoded by MetaCyc_GBYB_2112_MONOMER.
- H(+) + S-adenosyl-L-homocysteine + cobalt-precorrin-3 <-> S-adenosyl-L-methionine + cobalt-precorrin-2 in the intracellular. MNXR37815_i (EC 2.1.1.151), encoded by MetaCyc_GBYB_2111_MONOMER.
- H(+) + S-adenosyl-L-homocysteine + a phospholipid cyclopropane fatty acid <-> a phospholipid olefinic fatty acid + S-adenosyl-L-methionine in the intracellular. S-Adenosyl-L-methionine:unsaturated-phospholipid methyltransferase (cyclizing) (EC 2.1.1.79), encoded by MetaCyc_GBYB_4956_MONOMER or MetaCyc_GBYB_1060_MONOMER.
- H(+) + 5'-S-methyl-5'-thioadenosine + N-butyryl-L-homoserine lactone + holo-[acyl-carrier protein] <-> S-adenosyl-L-methionine + a butyryl-[acp] in the intracellular. MNXR62129_i (EC 2.3.1.184), encoded by MetaCyc_GBYB_3943_MONOMER or MetaCyc_GBYB_4416_MONOMER or MetaCyc_GBYB_6281_MONOMER.
- CO(2) + a 3-oxo-hexanoyl-[acp] + holo-[acyl-carrier protein] <-> a butyryl-[acp] + a malonyl-[acp] in the intracellular. MNXR37880_i (EC 2.3.1.41), encoded by MetaCyc_GBYB_5275_MONOMER or MetaCyc_GBYB_5834_MONOMER.
- H(+) + NADPH + a crotonyl-[acp] <-> NADP(+) + a butyryl-[acp] in the intracellular. MNXR23862_i (EC 1.3.1.39), encoded by MetaCyc_GBYB_6104_MONOMER or MetaCyc_GBYB_176_MONOMER or MetaCyc_GBYB_2138_MONOMER or MetaCyc_GBYB_2456_MONOMER or MetaCyc_GBYB_3556_MONOMER.
- H(+) + a butyryl-[acp] + malonyl-CoA <-> CoA + CO(2) + a 3-oxo-hexanoyl-[acp] in the intracellular. MNXR63792_i (EC 2.3.1.41), encoded by MetaCyc_GBYB_5275_MONOMER or MetaCyc_GBYB_5834_MONOMER or MetaCyc_GBYB_5835_MONOMER or MetaCyc_GBYB_6104_MONOMER or MetaCyc_GBYB_6407_MONOMER or MetaCyc_GBYB_176_MONOMER or MetaCyc_GBYB_2138_MONOMER or MetaCyc_GBYB_2456_MONOMER or MetaCyc_GBYB_2903_MONOMER or MetaCyc_GBYB_2907_MONOMER or MetaCyc_GBYB_3556_MONOMER.
- H(+) + 5'-S-methyl-5'-thioadenosine + N-(3-oxohexanoyl)homoserine lactone + holo-[acyl-carrier protein] <-> S-adenosyl-L-methionine + a 3-oxo-hexanoyl-[acp] in the intracellular. MNXR62127_i (EC 2.3.1.184), encoded by MetaCyc_GBYB_3943_MONOMER or MetaCyc_GBYB_4416_MONOMER or MetaCyc_GBYB_6281_MONOMER.
- H(+) + NADPH + a 3-oxo-hexanoyl-[acp] <-> an (R)-3-hydroxyhexanoyl-[acp] + NADP(+) in the intracellular. MNXR23864_i (EC 1.1.1.100), no gene assigned.
- H2O + a trans hex-2-enoyl-[acp] <-> an (R)-3-hydroxyhexanoyl-[acp] in the intracellular. MNXR23865_i (EC 4.2.1.59), encoded by MetaCyc_GBYB_6104_MONOMER or MetaCyc_GBYB_176_MONOMER or MetaCyc_GBYB_2138_MONOMER or MetaCyc_GBYB_2456_MONOMER or MetaCyc_GBYB_3556_MONOMER.
- 5,6,7,8-tetrahydrobiopterin + 2 NADP(+) <-> 2 H(+) + biopterin + 2 NADPH in the intracellular. 5,6,7,8-Tetrahydrobiopterin:NADP+ oxidoreductase (EC 1.5.1.33), encoded by MetaCyc_GBYB_5346_MONOMER.
- H(+) + NADPH + a 3-oxo-myristoyl-[acp] <-> NADP(+) + an (3R)-3-hydroxymyristoyl-[acp] in the intracellular. MNXR23878_i (EC 1.1.1.100), no gene assigned.
- H2O + a trans tetradec-2-enoyl-[acp] <-> an (3R)-3-hydroxymyristoyl-[acp] in the intracellular. MNXR23879_i (EC 4.2.1.59), encoded by MetaCyc_GBYB_2571_MONOMER.
- H(+) + UDP-2,3-bis(3-hydroxytetradecanoyl)-D-glucosamine(2-) + holo-[acyl-carrier protein] <-> UDP-3-O-[(3R)-3-hydroxytetradecanoyl]-D-glucosamine(1-) + an (3R)-3-hydroxymyristoyl-[acp] in the intracellular. MNXR38093_i (EC 2.3.1.191), encoded by MetaCyc_GBYB_2572_MONOMER.
- H(+) + NADPH + a 3-oxo-octanoyl-[acp] <-> a (R)-3-hydroxyoctanoyl-[acp] + NADP(+) in the intracellular. MNXR23868_i (EC 1.1.1.100), no gene assigned.
- H2O + a trans oct-2-enoyl-[acp] <-> a (R)-3-hydroxyoctanoyl-[acp] in the intracellular. MNXR20007_i (EC 4.2.1.59), no gene assigned.
- a stearoyl-[acp] + NADP(+) <-> a trans-octadec-2-enoyl-[acp] + NADPH + H(+) in the intracellular. RXN3O-5293, encoded by MetaCyc_GBYB_6104_MONOMER or MetaCyc_GBYB_176_MONOMER or MetaCyc_GBYB_2138_MONOMER or MetaCyc_GBYB_2456_MONOMER or MetaCyc_GBYB_3556_MONOMER.
- H(+) + NADH(2-) + a trans-octadec-2-enoyl-[acp] <-> a stearoyl-[acp] + NAD(+) in the intracellular. MNXR23934_i (EC 1.3.1.9), no gene assigned.
- a stearoyl-[acp] + CoA <-> stearoyl-CoA(4-) + holo-[acyl-carrier protein] in the intracellular. RXN3O-5304, encoded by MetaCyc_GBYB_6104_MONOMER or MetaCyc_GBYB_176_MONOMER or MetaCyc_GBYB_2138_MONOMER or MetaCyc_GBYB_2456_MONOMER or MetaCyc_GBYB_3556_MONOMER.
- a cis-delta11-C30:1-[acp] + a malonyl-[acp] <-> a cis-delta13-3-oxo-C32:1-[acp] + CO(2) + holo-[acyl-carrier protein] in the intracellular. MNXR64034_i (EC 2.3.1.41), encoded by MetaCyc_GBYB_5835_MONOMER or MetaCyc_GBYB_6407_MONOMER or MetaCyc_GBYB_2903_MONOMER or MetaCyc_GBYB_2907_MONOMER.
- a cis-delta13-C32:1-[acp] + a malonyl-[acp] <-> a cis-delta15-3-oxo-C34:1-[acp] + CO(2) + holo-[acyl-carrier protein] in the intracellular. MNXR64047_i (EC 2.3.1.41), encoded by MetaCyc_GBYB_5835_MONOMER or MetaCyc_GBYB_6407_MONOMER or MetaCyc_GBYB_2903_MONOMER or MetaCyc_GBYB_2907_MONOMER.
- a cis-docos-3-enoyl-[acp] + a malonyl-[acp] <-> a cis-delta5-3-oxo-C24:1-[acp] + CO(2) + holo-[acyl-carrier protein] in the intracellular. MNXR64038_i (EC 2.3.1.41), encoded by MetaCyc_GBYB_5835_MONOMER or MetaCyc_GBYB_6407_MONOMER or MetaCyc_GBYB_2903_MONOMER or MetaCyc_GBYB_2907_MONOMER.
- CO(2) + a 3-oxo-octanoyl-[acp] + holo-[acyl-carrier protein] <-> a malonyl-[acp] + a hexanoyl-[acp] in the intracellular. MNXR37881_i (EC 2.3.1.41), no gene assigned.
- CoA + CO(2) + a 3-oxo-behenoyl-[acp] <-> icosanoyl-CoA(4-) + a malonyl-[acp] in the intracellular. MNXR24531_i (EC 2.3.1.41), encoded by MetaCyc_GBYB_5275_MONOMER or MetaCyc_GBYB_5834_MONOMER or MetaCyc_GBYB_96_MONOMER or MetaCyc_GBYB_5835_MONOMER or MetaCyc_GBYB_6407_MONOMER or MetaCyc_GBYB_2903_MONOMER or MetaCyc_GBYB_2907_MONOMER.
- CO(2) + a 3-oxoacyl-[acp] + holo-[acyl-carrier protein] <-> a malonyl-[acp] + acyl-[acyl-carrier protein] in the intracellular. MNXR61508_i (EC 2.3.1.41), encoded by MetaCyc_GBYB_5275_MONOMER or MetaCyc_GBYB_5834_MONOMER or MetaCyc_GBYB_5835_MONOMER or MetaCyc_GBYB_6407_MONOMER or MetaCyc_GBYB_2903_MONOMER or MetaCyc_GBYB_2907_MONOMER.
- a cis-delta19-C38:1-[acp] + a malonyl-[acp] <-> a cis-delta21-3-oxo-C40:1-[acp] + CO(2) + holo-[acyl-carrier protein] in the intracellular. MNXR64018_i (EC 2.3.1.41), encoded by MetaCyc_GBYB_5275_MONOMER or MetaCyc_GBYB_5834_MONOMER.
- a cis-delta7-C26:1-[acp] + a malonyl-[acp] <-> a cis-delta9-3-oxo-C28:1-[acp] + CO(2) + holo-[acyl-carrier protein] in the intracellular. MNXR64033_i (EC 2.3.1.41), encoded by MetaCyc_GBYB_5275_MONOMER or MetaCyc_GBYB_5834_MONOMER.
- a cis-Δ3-decenoyl-[acp] + a malonyl-[acp] <-> a 3-oxo-cis-Δ5-dodecenoyl-[acp] + CO(2) + holo-[acyl-carrier protein] in the intracellular. MNXR37931_i, encoded by MetaCyc_GBYB_96_MONOMER.
- H(+) + 5'-S-methyl-5'-thioadenosine + AAI + holo-[acyl-carrier protein] <-> S-adenosyl-L-methionine + a 3-oxo-octanoyl-[acp] in the intracellular. MNXR62126_i (EC 2.3.1.184), encoded by MetaCyc_GBYB_3943_MONOMER or MetaCyc_GBYB_4416_MONOMER or MetaCyc_GBYB_6281_MONOMER.
- H(+) + a hexanoyl-[acp] + malonyl-CoA <-> CoA + CO(2) + a 3-oxo-octanoyl-[acp] in the intracellular. MNXR63793_i (EC 2.3.1.41), encoded by MetaCyc_GBYB_5275_MONOMER or MetaCyc_GBYB_5834_MONOMER or MetaCyc_GBYB_5835_MONOMER or MetaCyc_GBYB_6104_MONOMER or MetaCyc_GBYB_6407_MONOMER or MetaCyc_GBYB_176_MONOMER or MetaCyc_GBYB_2138_MONOMER or MetaCyc_GBYB_2456_MONOMER or MetaCyc_GBYB_2903_MONOMER or MetaCyc_GBYB_2907_MONOMER or MetaCyc_GBYB_3556_MONOMER.
- H(+) + 3-methyl-2-oxobutanoate <-> CO(2) + isobutyraldehyde in the intracellular. MNXR22886_i (EC 4.1.1.72), no gene assigned.
- H(+) + NADH(2-) + isobutyryl-CoA <-> CoA + isobutyraldehyde + NAD(+) in the intracellular. MNXR63156_i (EC 1.2.1.10), encoded by MetaCyc_GBYB_4689_MONOMER.
- H(+) + NADH(2-) + lipoamide <-> (R)-dihydrolipoamide + NAD(+) in the intracellular. Dihydrolipoamide:NAD+ oxidoreductase (EC 1.8.1.4), encoded by MetaCyc_GBYB_5206_MONOMER or MetaCyc_GBYB_1926_MONOMER or MetaCyc_GBYB_2743_MONOMER.
- (R)-dihydrolipoamide + acetyl-CoA(4-) <-> CoA + S-acetyldihydrolipoamide in the intracellular. MNXR55828_i (EC 2.3.1.12), encoded by MetaCyc_GBYB_2744_MONOMER.
- H(+) + NADH(2-) + a [lipoyl-carrier protein] N6-lipoyl-L-lysine <-> a [lipoyl-carrier protein] N6-dihydrolipoyl-L-lysine + NAD(+) in the intracellular. MNXR61473_i (EC 1.8.1.4), encoded by MetaCyc_GBYB_5206_MONOMER or MetaCyc_GBYB_1926_MONOMER or MetaCyc_GBYB_2743_MONOMER.
- H(+) + NADH(2-) + an [apo BCAA dehydrogenase E2 protein] N6-lipoyl-L-lysine <-> an [apo BCAA dehydrogenase E2 protein] N6-dihydrolipoyl-L-lysine + NAD(+) in the intracellular. MNXR22918_i (EC 1.8.1.4), no gene assigned.
- isobutyryl-CoA + an [apo BCAA dehydrogenase E2 protein] N6-dihydrolipoyl-L-lysine <-> an [apo BCAA dehydrogenase E2 protein] N6-S-[2-methylpropanoyl]dihydrolipoyl-L-lysine + CoA in the intracellular. MNXR19382_i (EC 2.3.1.168), no gene assigned.
- H(+) + 3-methyl-2-oxobutanoate + an [apo BCAA dehydrogenase E2 protein] N6-lipoyl-L-lysine <-> an [apo BCAA dehydrogenase E2 protein] N6-S-[2-methylpropanoyl]dihydrolipoyl-L-lysine + CO(2) in the intracellular. MNXR61463_i (EC 1.2.4.4), encoded by MetaCyc_GBYB_5209_MONOMER.
- glycine + a [glycine-cleavage complex H protein] N6-lipoyl-L-lysine <-> a [glycine-cleavage complex H protein] N6-aminomethyldihydrolipoyl-L-lysine + CO(2) in the intracellular. MNXR20389_i (EC 1.4.4.2), encoded by MetaCyc_GBYB_129_MONOMER.
- CO(2) + a 3-oxoacyl-[acp] + holo-[acyl-carrier protein] <-> a 2,3,4-saturated fatty acyl-[acp] + a malonyl-[acp] in the intracellular. MNXR36837_i (EC 2.3.1.41), encoded by MetaCyc_GBYB_96_MONOMER or MetaCyc_GBYB_5835_MONOMER or MetaCyc_GBYB_6104_MONOMER or MetaCyc_GBYB_6407_MONOMER or MetaCyc_GBYB_176_MONOMER or MetaCyc_GBYB_2138_MONOMER or MetaCyc_GBYB_2456_MONOMER or MetaCyc_GBYB_2903_MONOMER or MetaCyc_GBYB_2907_MONOMER or MetaCyc_GBYB_3556_MONOMER.
- H(+) + a trans-2-enoyl-[acyl-carrier protein] + NADPH <-> NADP(+) + a 2,3,4-saturated fatty acyl-[acp] in the intracellular. MNXR20331_i (EC 1.3.1.10), encoded by MetaCyc_GBYB_6104_MONOMER or MetaCyc_GBYB_176_MONOMER or MetaCyc_GBYB_2138_MONOMER or MetaCyc_GBYB_2456_MONOMER or MetaCyc_GBYB_3556_MONOMER.
- H(+) + NADH(2-) + a trans-2-enoyl-[acyl-carrier protein] <-> a 2,3,4-saturated fatty acyl-[acp] + NAD(+) in the intracellular. MNXR20330_i (EC 1.3.1.9), no gene assigned.
- H(+) + NADH(2-) + a [pyruvate dehydrogenase E2 protein] N6-lipoyl-L-lysine <-> a [pyruvate dehydrogenase E2 protein] N6-dihydrolipoyl-L-lysine + NAD(+) in the intracellular. MNXR24110_i (EC 1.8.1.4), encoded by MetaCyc_GBYB_4498_MONOMER.
- CoA + a [pyruvate dehydrogenase E2 protein] N6-S-acetyldihydrolipoyl-L-lysine <-> a [pyruvate dehydrogenase E2 protein] N6-dihydrolipoyl-L-lysine + acetyl-CoA(4-) in the intracellular. MNXR24111_i (EC 2.3.1.12), encoded by MetaCyc_GBYB_4498_MONOMER or MetaCyc_GBYB_2744_MONOMER.
- H(+) + CoA + dTDP-4-acetamido-4,6-dideoxy-D-galactose <-> dTDP-4-amino-4,6-dideoxy-D-galactose + acetyl-CoA(4-) in the intracellular. TDPFUCACTRANS-RXN.c (EC 2.3.1.-, 2.3.1.210), no gene assigned.
- H2O + acetyl-CoA(4-) + acetoacetyl-CoA <-> H(+) + CoA + (3S)-3-hydroxy-3-methylglutaryl-CoA(5-) in the intracellular. MNXR61984_i (EC 2.3.3.10), encoded by MetaCyc_GBYB_6411_MONOMER.
- acetyl-CoA(4-) + benzaldehyde <-> 3-hydroxy-3-phenylpropionyl-CoA in the intracellular. MNXR21359_i, no gene assigned.
- H2O + (E)-cinnamoyl-CoA(4-) <-> 3-hydroxy-3-phenylpropionyl-CoA in the intracellular. MNXR22491_i, no gene assigned.
- H2O + 3-[(3aS,4S,5R,7aS)-5-hydroxy-7a-methyl-1-oxo-octahydro-1H-inden-4-yl]-3-oxopropanoyl-CoA <-> H(+) + 3-[(3aS,4S,5R,7aS)-5-hydroxy-7a-methyl-1-oxo-octahydro-1H-indene-4-carboxylate + acetyl-CoA(4-) in the intracellular. MNXR22346_i (EC 3.1.2.-), no gene assigned.
- CoA + N-acetoxyarylamine <-> an N-hydroxy-arylamine + acetyl-CoA(4-) in the intracellular. Acetyl-CoA:N-hydroxyarylamine O-acetyltransferase (EC 2.3.1.118), encoded by MetaCyc_GBYB_6312_MONOMER.
- CoA + a ribosomal protein-N-acetyl-L-alanine <-> acetyl-CoA(4-) + a ribosomal protein-L-alanine in the intracellular. MNXR19372_i (EC 2.3.1.128), encoded by MetaCyc_GBYB_2609_MONOMER.
- H(+) + ADP + phosphate + malonyl-CoA <-> acetyl-CoA(4-) + ATP + bicarbonate in the intracellular. MNXR61852_i (EC 6.4.1.2), encoded by MetaCyc_GBYB_4564_MONOMER or MetaCyc_GBYB_5519_MONOMER or MetaCyc_GBYB_2679_MONOMER or MetaCyc_GBYB_3500_MONOMER or MetaCyc_GBYB_3501_MONOMER.
- oxaloacetate + phosphate <-> bicarbonate + phosphoenolpyruvate in the intracellular. MNXR6776_i (EC 4.1.1.31), encoded by MetaCyc_GBYB_1228_MONOMER.
- H(+) + a carboxylated-biotinylated [BCCP dimer] + ADP + phosphate <-> ATP + bicarbonate + a biotinylated [BCCP dimer] in the intracellular. MNXR20175_i (EC 6.3.4.14), no gene assigned.
- H(+) + 2 CO(2) + NH4(+) <-> 3 H(+) + isocyanic acid + bicarbonate in the intracellular. Cyanate aminohydrolase (EC 4.2.1.104), encoded by MetaCyc_GBYB_3463_MONOMER.
- 2 a biotinylated [BCCP monomer] <-> a biotinylated [BCCP dimer] in the intracellular. MNXR22800_i, no gene assigned.
- a biotinylated [BCCP dimer] + malonyl-CoA <-> a carboxylated-biotinylated [BCCP dimer] + acetyl-CoA(4-) in the intracellular. MNXR63875_i (EC 6.4.1.2), encoded by MetaCyc_GBYB_4564_MONOMER or MetaCyc_GBYB_5519_MONOMER or MetaCyc_GBYB_2679_MONOMER or MetaCyc_GBYB_3500_MONOMER or MetaCyc_GBYB_3501_MONOMER.
- CoA + 3-oxo-5,6-dehydrosuberyl-CoA <-> acetyl-CoA(4-) + 2,3-dehydroadipyl-CoA in the intracellular. MNXR63950_i (EC 2.3.1.16, 2.3.1.n11), encoded by MetaCyc_GBYB_3565_MONOMER.
- H2O + 2,3-dehydroadipyl-CoA <-> 3-hydroxyadipyl-CoA in the intracellular. MNXR63951_i (EC 4.2.1.17), encoded by MetaCyc_GBYB_5981_MONOMER or MetaCyc_GBYB_6081_MONOMER or MetaCyc_GBYB_634_MONOMER or MetaCyc_GBYB_4267_MONOMER or MetaCyc_GBYB_4950_MONOMER or MetaCyc_GBYB_5980_MONOMER or MetaCyc_GBYB_6159_MONOMER or MetaCyc_GBYB_6410_MONOMER or MetaCyc_GBYB_603_MONOMER or MetaCyc_GBYB_861_MONOMER or MetaCyc_GBYB_1463_MONOMER or MetaCyc_GBYB_1985_MONOMER or MetaCyc_GBYB_3563_MONOMER or MetaCyc_GBYB_3566_MONOMER.
- CoA + acetoacetyl-CoA <-> 2 acetyl-CoA(4-) in the intracellular. MNXR61851_i (EC 2.3.1.9), encoded by MetaCyc_GBYB_286_MONOMER or MetaCyc_GBYB_579_MONOMER or MetaCyc_GBYB_859_MONOMER or MetaCyc_GBYB_2325_MONOMER or MetaCyc_GBYB_2330_MONOMER or MetaCyc_GBYB_2453_MONOMER.
- CoA + 2-methylacetoacetyl-CoA(4-) <-> acetyl-CoA(4-) + propanoyl-CoA in the intracellular. MNXR62028_i (EC 2.3.1.9), encoded by MetaCyc_GBYB_286_MONOMER or MetaCyc_GBYB_579_MONOMER or MetaCyc_GBYB_859_MONOMER or MetaCyc_GBYB_2325_MONOMER or MetaCyc_GBYB_2330_MONOMER or MetaCyc_GBYB_2453_MONOMER.
- CoA + 3,24-dioxocholest-4-en-26-oyl-CoA <-> 3-oxochol-4-en-24-oyl-CoA + propanoyl-CoA in the intracellular. MNXR62672_i (EC 2.3.1.176), encoded by MetaCyc_GBYB_3565_MONOMER.
- CoA + β-ketovaleryl-CoA <-> acetyl-CoA(4-) + propanoyl-CoA in the intracellular. MNXR62625_i (EC 2.3.1.9), encoded by MetaCyc_GBYB_286_MONOMER or MetaCyc_GBYB_579_MONOMER or MetaCyc_GBYB_859_MONOMER or MetaCyc_GBYB_2325_MONOMER or MetaCyc_GBYB_2330_MONOMER or MetaCyc_GBYB_2453_MONOMER.
- H(+) + CoA + N-acetylphosphinatothricinate(2-) <-> acetyl-CoA(4-) + phosphinothricin(1-) in the intracellular. acetyl-CoA:phosphinothricin N-acetyltransferase (EC 2.3.1.183), encoded by MetaCyc_GBYB_6328_MONOMER or MetaCyc_GBYB_2441_MONOMER.
- CoA + 3-oxo-fatty acyl-CoA(4-) <-> acetyl-CoA(4-) + a 2,3,4-saturated fatty acyl CoA in the intracellular. MNXR61995_i (EC 2.3.1.16), encoded by MetaCyc_GBYB_5610_MONOMER or MetaCyc_GBYB_3565_MONOMER or MetaCyc_GBYB_585_MONOMER.
- an oxidized electron-transfer flavoprotein + a 2,3,4-saturated fatty acyl CoA <-> a reduced electron-transfer flavoprotein + a trans-2-enoyl-CoA in the intracellular. MNXR61857_i (EC 1.3.8.-), encoded by MetaCyc_GBYB_3824_MONOMER or MetaCyc_GBYB_4073_MONOMER or MetaCyc_GBYB_4074_MONOMER or MetaCyc_GBYB_4745_MONOMER or MetaCyc_GBYB_4945_MONOMER or MetaCyc_GBYB_4948_MONOMER or MetaCyc_GBYB_5976_MONOMER or MetaCyc_GBYB_6052_MONOMER or MetaCyc_GBYB_6053_MONOMER or MetaCyc_GBYB_6241_MONOMER or MetaCyc_GBYB_160_MONOMER or MetaCyc_GBYB_285_MONOMER or MetaCyc_GBYB_410_MONOMER or MetaCyc_GBYB_635_MONOMER or MetaCyc_GBYB_636_MONOMER or MetaCyc_GBYB_705_MONOMER or MetaCyc_GBYB_818_MONOMER or MetaCyc_GBYB_857_MONOMER or MetaCyc_GBYB_1453_MONOMER or MetaCyc_GBYB_1454_MONOMER or MetaCyc_GBYB_1459_MONOMER or MetaCyc_GBYB_2781_MONOMER or MetaCyc_GBYB_2975_MONOMER.
- a reduced electron-transfer flavoprotein + L-glutamine residue <-> an ubiquinol + an oxidized electron-transfer flavoprotein in the intracellular. MNXR61470_i (EC 1.5.5.1), encoded by MetaCyc_GBYB_1869_MONOMER.
- beta-D-glucose + L-glutamine residue <-> an ubiquinol + D-glucono-1,5-lactone in the intracellular. MNXR61961_i (EC 1.1.5.2), encoded by MetaCyc_GBYB_950_MONOMER.
- succinate(2-) + L-glutamine residue <-> an ubiquinol + fumarate(2-) in the intracellular. MNXR64189_i (EC 1.3.5.1), encoded by MetaCyc_GBYB_4591_MONOMER or MetaCyc_GBYB_4589_MONOMER or MetaCyc_GBYB_4590_MONOMER.
- nitrite + H2O + L-glutamine residue <-> an ubiquinol + nitrate in the intracellular. MNXR63940_i (EC 1.7.99.4), encoded by MetaCyc_GBYB_3917_MONOMER or MetaCyc_GBYB_3918_MONOMER or MetaCyc_GBYB_3919_MONOMER or MetaCyc_GBYB_3920_MONOMER or MetaCyc_GBYB_4039_MONOMER or MetaCyc_GBYB_2757_MONOMER or MetaCyc_GBYB_2758_MONOMER or MetaCyc_GBYB_2760_MONOMER or MetaCyc_GBYB_2761_MONOMER.
- L-glutamine residue + sn-glycerol 3-phosphate(2-) <-> an ubiquinol + glycerone phosphate in the intracellular. MNXR63900_i (EC 1.1.5.3), no gene assigned.
- 2 a reduced c-type cytochrome + L-glutamine residue <-> an ubiquinol + 2 ferricytochrome c in the intracellular. MNXR61449_i (EC 1.10.2.2), encoded by MetaCyc_GBYB_3672_MONOMER or MetaCyc_GBYB_3673_MONOMER or MetaCyc_GBYB_3675_MONOMER.
- ethanol + L-glutamine residue <-> an ubiquinol + acetaldehyde in the intracellular. MNXR62271_i (EC 1.1.5.5), encoded by MetaCyc_GBYB_4940_MONOMER.
- 5 H(+) + NADH(2-) + L-glutamine residue <-> 4 H(+) + an ubiquinol + NAD(+) in the intracellular. MNXR62045_i (EC 1.6.5.3), encoded by MetaCyc_GBYB_455_MONOMER or MetaCyc_GBYB_1435_MONOMER or MetaCyc_GBYB_1436_MONOMER or MetaCyc_GBYB_1437_MONOMER or MetaCyc_GBYB_1438_MONOMER or MetaCyc_GBYB_1439_MONOMER or MetaCyc_GBYB_1441_MONOMER or MetaCyc_GBYB_1442_MONOMER or MetaCyc_GBYB_1443_MONOMER or MetaCyc_GBYB_1444_MONOMER or MetaCyc_GBYB_1445_MONOMER or MetaCyc_GBYB_1446_MONOMER or MetaCyc_GBYB_1448_MONOMER or MetaCyc_GBYB_1449_MONOMER or MetaCyc_GBYB_3588_MONOMER.
- 8 H(+) + 2 H2O + 2 L-glutamine residue <-> 8 H(+) + 2 an ubiquinol + dioxygen in the intracellular. MNXR63907_i (EC 1.10.3.10), encoded by MetaCyc_GBYB_4788_MONOMER or MetaCyc_GBYB_4790_MONOMER or MetaCyc_GBYB_4791_MONOMER or MetaCyc_GBYB_2834_MONOMER or MetaCyc_GBYB_2835_MONOMER or MetaCyc_GBYB_2836_MONOMER.
- 4 H(+) + 2 H2O + 2 L-glutamine residue <-> 4 H(+) + 2 an ubiquinol + dioxygen in the intracellular. MNXR63906_i (EC 1.10.3.-), encoded by MetaCyc_GBYB_4201_MONOMER or MetaCyc_GBYB_4789_MONOMER or MetaCyc_GBYB_4791_MONOMER or MetaCyc_GBYB_5568_MONOMER or MetaCyc_GBYB_728_MONOMER or MetaCyc_GBYB_729_MONOMER or MetaCyc_GBYB_2833_MONOMER or MetaCyc_GBYB_2834_MONOMER.
- 5 H(+) + 2 H2O + 2 L-glutamine residue <-> 5 H(+) + 2 an ubiquinol + dioxygen in the intracellular. MNXR62587_i (EC 1.10.3.10, 1.10.3.11), encoded by MetaCyc_GBYB_4201_MONOMER or MetaCyc_GBYB_4789_MONOMER or MetaCyc_GBYB_4791_MONOMER or MetaCyc_GBYB_5568_MONOMER or MetaCyc_GBYB_728_MONOMER or MetaCyc_GBYB_729_MONOMER or MetaCyc_GBYB_2833_MONOMER or MetaCyc_GBYB_2834_MONOMER.
- H2O + pyruvate + L-glutamine residue <-> CO(2) + an ubiquinol + acetate in the intracellular. MNXR62394_i (EC 1.2.5.1), encoded by MetaCyc_GBYB_4498_MONOMER.
- (S)-dihydroorotate + L-glutamine residue <-> an ubiquinol + orotate in the intracellular. MNXR63948_i (EC 1.3.5.2, 1.3.99.11), encoded by MetaCyc_GBYB_1978_MONOMER.
- acetate + ATP + a [citrate-lyase] (thiol form) <-> diphosphate(3-) + AMP + a [citrate-lyase] (acetyl form) in the intracellular. MNXR20224_i (EC 6.2.1.22), no gene assigned.
- S-acetylphosphopantotheine(2-) + a [citrate-lyase] (thiol form) <-> D-pantetheine 4'-phosphate + a [citrate-lyase] (acetyl form) in the intracellular. MNXR19391_i (EC 2.3.1.49), no gene assigned.
- 6 H2O + a [citrate-lyase] (acetyl form) <-> 6 acetate + a [citrate-lyase] (thiol form) in the intracellular. MNXR20227_i (EC 3.1.2.16), no gene assigned.
- diphosphate(3-) + AMP + eicosapentaenoyl-CoA <-> CoA + all-cis-5,8,11,14,17-icosapentaenoate + ATP in the intracellular. MNXR62726_i (EC 6.2.1.3), encoded by MetaCyc_GBYB_5650_MONOMER or MetaCyc_GBYB_6161_MONOMER or MetaCyc_GBYB_163_MONOMER or MetaCyc_GBYB_1957_MONOMER.
- caprate + CoA + ATP <-> diphosphate(3-) + AMP + decanoyl-CoA in the intracellular. MNXR1994_i (EC 6.2.1.3), encoded by MetaCyc_GBYB_5650_MONOMER.
- an oxidized electron-transfer flavoprotein + decanoyl-CoA <-> a reduced electron-transfer flavoprotein + trans-dec-2-enoyl-CoA in the intracellular. MNXR63112_i (EC 1.3.8.7), encoded by MetaCyc_GBYB_3824_MONOMER or MetaCyc_GBYB_4073_MONOMER or MetaCyc_GBYB_4074_MONOMER or MetaCyc_GBYB_4745_MONOMER or MetaCyc_GBYB_4945_MONOMER or MetaCyc_GBYB_4948_MONOMER or MetaCyc_GBYB_5976_MONOMER or MetaCyc_GBYB_6052_MONOMER or MetaCyc_GBYB_6053_MONOMER or MetaCyc_GBYB_6241_MONOMER or MetaCyc_GBYB_160_MONOMER or MetaCyc_GBYB_285_MONOMER or MetaCyc_GBYB_410_MONOMER or MetaCyc_GBYB_635_MONOMER or MetaCyc_GBYB_636_MONOMER or MetaCyc_GBYB_705_MONOMER or MetaCyc_GBYB_818_MONOMER or MetaCyc_GBYB_857_MONOMER or MetaCyc_GBYB_1453_MONOMER or MetaCyc_GBYB_1454_MONOMER or MetaCyc_GBYB_1459_MONOMER or MetaCyc_GBYB_2781_MONOMER or MetaCyc_GBYB_2975_MONOMER.
- an oxidized electron-transfer flavoprotein + isovaleryl-CoA <-> a reduced electron-transfer flavoprotein + 3-methylcrotonyl-CoA in the intracellular. MNXR63858_i (EC 1.3.8.4), encoded by MetaCyc_GBYB_4269_MONOMER.
- crotonoyl-CoA(4-) + a reduced electron-transfer flavoprotein <-> an oxidized electron-transfer flavoprotein + butanoyl-CoA in the intracellular. MNXR20180_i (EC 1.3.8.1), no gene assigned.
- an oxidized electron-transfer flavoprotein + 2-methylbutanoyl-CoA <-> a reduced electron-transfer flavoprotein + 2-methylbut-2-enoyl-CoA in the intracellular. MNXR36760_i (EC 1.3.8.5), no gene assigned.
- an oxidized electron-transfer flavoprotein + glutaryl-CoA(5-) <-> a reduced electron-transfer flavoprotein + trans-glutaconyl-CoA in the intracellular. MNXR20413_i (EC 1.3.8.-), encoded by MetaCyc_GBYB_3237_MONOMER.
- CO(2) + crotonoyl-CoA(4-) + a reduced electron-transfer flavoprotein <-> an oxidized electron-transfer flavoprotein + glutaryl-CoA(5-) in the intracellular. MNXR20414_i (EC 1.3.8.6), encoded by MetaCyc_GBYB_3237_MONOMER.
- an oxidized electron-transfer flavoprotein + a medium-chain 2,3,4-saturated fatty acyl CoA <-> a reduced electron-transfer flavoprotein + a medium-chain trans-2,3-dehydroacyl-CoA in the intracellular. MNXR62459_i (EC 1.3.8.7), encoded by MetaCyc_GBYB_3824_MONOMER or MetaCyc_GBYB_4073_MONOMER or MetaCyc_GBYB_4074_MONOMER or MetaCyc_GBYB_4745_MONOMER or MetaCyc_GBYB_4945_MONOMER or MetaCyc_GBYB_4948_MONOMER or MetaCyc_GBYB_5976_MONOMER or MetaCyc_GBYB_6052_MONOMER or MetaCyc_GBYB_6053_MONOMER or MetaCyc_GBYB_6241_MONOMER or MetaCyc_GBYB_160_MONOMER or MetaCyc_GBYB_285_MONOMER or MetaCyc_GBYB_410_MONOMER or MetaCyc_GBYB_635_MONOMER or MetaCyc_GBYB_636_MONOMER or MetaCyc_GBYB_705_MONOMER or MetaCyc_GBYB_818_MONOMER or MetaCyc_GBYB_857_MONOMER or MetaCyc_GBYB_1453_MONOMER or MetaCyc_GBYB_1454_MONOMER or MetaCyc_GBYB_1459_MONOMER or MetaCyc_GBYB_2781_MONOMER or MetaCyc_GBYB_2975_MONOMER.
- CoA + 3-oxohexanoyl-CoA <-> acetyl-CoA(4-) + butanoyl-CoA in the intracellular. MNXR62627_i (EC 2.3.1.16), encoded by MetaCyc_GBYB_5610_MONOMER or MetaCyc_GBYB_3565_MONOMER.
- CoA + 3-oxodecanoyl-CoA <-> acetyl-CoA(4-) + octanoyl-CoA(4-) in the intracellular. MNXR63113_i (EC 2.3.1.16), encoded by MetaCyc_GBYB_5610_MONOMER or MetaCyc_GBYB_3565_MONOMER.
- CoA + 4-hydroxybenzoyl-acetyl-CoA <-> acetyl-CoA(4-) + 4-hydroxybenzoyl-CoA(4-) in the intracellular. MNXR21332_i (EC 2.3.1.16), encoded by MetaCyc_GBYB_5610_MONOMER or MetaCyc_GBYB_3565_MONOMER or MetaCyc_GBYB_585_MONOMER.
- CoA + 3,22-dioxochol-4-en-24-oyl-CoA <-> acetyl-CoA(4-) + 3-oxo-23,24-bisnorchol-4-en-22-oyl-CoA in the intracellular. MNXR22325_i (EC 2.3.1.16), encoded by MetaCyc_GBYB_5610_MONOMER or MetaCyc_GBYB_3565_MONOMER or MetaCyc_GBYB_585_MONOMER.
- diphosphate(3-) + AMP + octanoyl-CoA(4-) <-> CoA + ATP + octanoate in the intracellular. MNXR2041_i (EC 6.2.1.2, 6.2.1.3), encoded by MetaCyc_GBYB_5650_MONOMER.
- H(+) + trans-Δ2, cis-Δ4-decadienoyl-CoA + NADPH <-> NADP(+) + trans-dec-2-enoyl-CoA in the intracellular. MNXR20300_i (EC 1.3.1.34), encoded by MetaCyc_GBYB_3892_MONOMER or MetaCyc_GBYB_4793_MONOMER.
- H(+) + [protein]-disulfide + NADPH <-> [protein]-dithiol + NADP(+) in the intracellular. protein-dithiol:NADP+ oxidoreductase (EC 1.8.1.8), encoded by MetaCyc_GBYB_3746_MONOMER.
- acetoacetate + coenzyme M + NADP(+) <-> CO(2) + 2-oxopropyl-CoM(1-) + NADPH in the intracellular. 2-mercaptoethanesulfonate,acetoacetate:NADP+ oxidoreductase (decarboxylating) (EC 1.8.1.5), no gene assigned.
- H(+) + NADH(2-) + 2-oxopropyl-CoM(1-) <-> (S)-2-hydroxypropyl-CoM(1-) + NAD(+) in the intracellular. 2-(2-(S)-Hydroxypropylthio)ethanesulfonate dehydrogenase (EC 1.1.1.269), encoded by MetaCyc_GBYB_3486_MONOMER.
- (S)-1,2-epoxypropane + coenzyme M <-> (S)-2-hydroxypropyl-CoM(1-) in the intracellular. (S)-2-hydroxypropyl-CoM:2-mercaptoethanesulfonate lyase (epoxyalkane-ring-forming) (EC 4.4.1.23), no gene assigned.
- H(+) + NADH(2-) + a [2-oxoglutarate dehydrogenase E2 protein] N6-lipoyl-L-lysine <-> a [2-oxoglutarate dehydrogenase E2 protein] N6-dihydrolipoyl-L-lysine + NAD(+) in the intracellular. MNXR22917_i (EC 1.8.1.4), no gene assigned.
- (-)-ureidoglycolate + NAD(+) <-> oxalurate + NADH(2-) + H(+) in the intracellular. RXN0-7024, no gene assigned.
- H(+) + NADH(2-) + keto-D-fructuronate <-> D-mannonate + NAD(+) in the intracellular. MNXR37188_i (EC 1.1.1.57), encoded by MetaCyc_GBYB_4306_MONOMER.
- NAD(+) <-> cyclic ADP-ribose: C15H20N5O13P2 + nicotinamide in the intracellular. RXN-13872, no gene assigned.
- cyclic ADP-ribose: C15H20N5O13P2 + H2O <-> ADP-D-ribose + H(+) in the intracellular. RXN-13873, no gene assigned.
- H(+) + 2 a reduced [2Fe-2S] ferredoxin + NAD(+) <-> NADH(2-) + 2 an oxidized [2Fe-2S] ferredoxin in the intracellular. MNXR20352_i (EC 1.18.1.3), encoded by MetaCyc_GBYB_4778_MONOMER or MetaCyc_GBYB_4799_MONOMER or MetaCyc_GBYB_6302_MONOMER.
- H(+) + a reduced 2[4Fe-4s] ferredoxin + NAD(+) <-> NADH(2-) + an oxidized 2[4Fe-4s] ferredoxin in the intracellular. MNXR22092_i (EC 1.18.1.3), encoded by MetaCyc_GBYB_4778_MONOMER or MetaCyc_GBYB_4799_MONOMER or MetaCyc_GBYB_6302_MONOMER.
- NADH(2-) + H2O <-> (6R)-6beta-hydroxy-1,4,5,6-tetrahydronicotinamide adenine dinucleotide in the intracellular. MNXR22349_i, no gene assigned.
- NADH(2-) + 3-ammonio-2-oxopropyl phosphate(1-) + CO(2) <-> 4-(phosphonooxy)-L-threonine + NAD(+) in the intracellular. 4-(phosphonooxy)threonine:NAD oxidoreductase (EC 1.1.1.262), encoded by MetaCyc_GBYB_873_MONOMER.
- DNA + NAD(+) + (deoxynucleotides)(m) <-> AMP + beta-nicotinamide D-ribonucleotide + (deoxynucleotides)(m) in the intracellular. MNXR61938_i (EC 6.5.1.2), encoded by MetaCyc_GBYB_2588_MONOMER.
- diphosphate(3-) + AMP + deoxyribonucleotide <-> deoxyribonucleotide + ATP + (deoxynucleotides)(m) in the intracellular. MNXR61937_i (EC 6.5.1.1), encoded by MetaCyc_GBYB_5133_MONOMER or MetaCyc_GBYB_5135_MONOMER.
- CoA + 3-methyl-2-oxobutanoate + NAD(+) <-> NADH(2-) + CO(2) + isobutyryl-CoA in the intracellular. 3-methyl-2-oxobutanoate:NAD+ oxidoreductase (CoA-mehtylpropanoylating) (EC 1.2.1.25), encoded by MetaCyc_GBYB_5208_MONOMER.
- CO(2) + a 3-oxo-myristoyl-[acp] + holo-[acyl-carrier protein] <-> a dodecanoyl-[acp] + a malonyl-[acp] in the intracellular. MNXR37884_i (EC 2.3.1.41), no gene assigned.
- CO(2) + an acetoacetyl-[acp] + holo-[acyl-carrier protein] <-> acetyl-[acyl-carrier protein] + a malonyl-[acp] in the intracellular. MNXR47463_i (EC 2.3.1.41), encoded by MetaCyc_GBYB_5275_MONOMER or MetaCyc_GBYB_5834_MONOMER or MetaCyc_GBYB_96_MONOMER or MetaCyc_GBYB_6104_MONOMER or MetaCyc_GBYB_176_MONOMER or MetaCyc_GBYB_2138_MONOMER or MetaCyc_GBYB_2456_MONOMER or MetaCyc_GBYB_3556_MONOMER.
- H(+) + holo-[acyl-carrier protein] + malonyl-CoA <-> CoA + a malonyl-[acp] in the intracellular. MNXR62017_i (EC 2.3.1.39), encoded by MetaCyc_GBYB_1591_MONOMER or MetaCyc_GBYB_5648_MONOMER or MetaCyc_GBYB_6104_MONOMER or MetaCyc_GBYB_6414_MONOMER or MetaCyc_GBYB_176_MONOMER or MetaCyc_GBYB_2138_MONOMER or MetaCyc_GBYB_2456_MONOMER or MetaCyc_GBYB_2906_MONOMER or MetaCyc_GBYB_3556_MONOMER.